AGORA 1.03 Bacillus firmus DS1: CoA synthesis
Organism: Bacillus firmus DS1
11 reactions and 13 genes.

1. acyl-carrier protein synthase (ACPS1), EC 2.7.8.7
   apoprotein + Coenzyme A => acyl carrier protein + proton + adenosine 3,5-bismonophosphate(4-)  (cytosol)
   Genes: g.209412.CDS.4893

2. 2 dehydropantoate formaldehyde lyase 3 methyl 2 oxobutanoate forming (2DHPL)
   2-Dehydropantoate <=> 3-methyl-2-oxobutanoate + formaldehyde  (cytosol)
   Genes: g.209412.CDS.5237

3. 3-methyl-2-oxobutanoate hydroxymethyltransferase (MOHMT), EC 2.1.2.11
   3-methyl-2-oxobutanoate + Water + 5,10-Methylenetetrahydrofolate => 2-Dehydropantoate + 5,6,7,8-Tetrahydrofolate  (cytosol)
   Genes: g.209412.CDS.2701 or g.209412.CDS.5237

4. 2 dehydropantoate 2 reductase (DPRr)
   2-Dehydropantoate + proton + Nicotinamide adenine dinucleotide phosphate - reduced <=> Nicotinamide adenine dinucleotide phosphate + (R)-Pantoate  (cytosol)
   Genes: g.209412.CDS.4101 or (g.209412.CDS.430 or g.209412.CDS.595 or g.209412.CDS.1888) or (g.209412.CDS.430 or g.209412.CDS.595 or g.209412.CDS.1888)

5. pantothenate synthase (PANTS), EC 6.3.2.1
   beta-alanine + ATP + (R)-Pantoate => AMP + proton + (R)-Pantothenate + Diphosphate  (cytosol)
   Genes: g.209412.CDS.2019

6. Pantothenate Kinase (PNTK), EC 2.7.1.33
   ATP + (R)-Pantothenate => D-4-Phosphopantothenate + ADP + proton  (cytosol)
   Genes: g.209412.CDS.5062 or g.209412.CDS.2980

7. Phosphopantothenate-Cysteine Ligase (PPNCL3), EC 6.3.2, 6.3.2.5
   D-4-Phosphopantothenate + ATP + L-cysteine => N-((R)-4-Phosphopantothenoyl)-L-cysteine + AMP + proton + Diphosphate  (cytosol)
   Genes: g.209412.CDS.1775

8. Phosphopantothenoylcysteine Decarboxylase (PPCDC), EC 4.1.1.36
   N-((R)-4-Phosphopantothenoyl)-L-cysteine + proton => carbon dioxide + Pantetheine 4-phosphate  (cytosol)
   Genes: g.209412.CDS.1775 and g.209412.CDS.1775

9. Phosphopantetheine Adenylyltransferase (Ec 2.7.7.3) (PTPAT)
   ATP + proton + Pantetheine 4-phosphate => Dephospho-CoA + Diphosphate  (cytosol)
   Genes: g.209412.CDS.1801

10. Dephospho Coenzyme A Kinase (DPCOAK), EC 2.7.1.24
   ATP + Dephospho-CoA => ADP + Coenzyme A + proton  (cytosol)
   Genes: g.209412.CDS.2166

11. (R)-4-Phosphopantothenate:L-Cysteine Ligase Ec:6.3.2.5 (r0671)
   D-4-Phosphopantothenate + CTP + L-cysteine => N-((R)-4-Phosphopantothenoyl)-L-cysteine + CMP + proton + Diphosphate  (cytosol)
   Genes: g.209412.CDS.1775